Cardiolipin Biosynthesis CL(a-13:0/17:0/17:0/a-17:0) (SMP0664721)

Organism: Rattus norvegicus
Category: Metabolite Pathway / Metabolic
Propagated by homology from SMP0224211

Description:
Cardiolipin (CL) is an important component of the inner mitochondrial membrane where it constitutes about 20% of the total lipid composition. It is essential for the optimal function of numerous enzymes that are involved in mitochondrial energy metabolism (Wikipedia). Cardiolipin biosynthesis occurs mainly in the mitochondria, but there also exists an alternative synthesis route for CDP-diacylglycerol that takes place in the endoplasmic reticulum. This second route may supplement this pathway. All membrane-localized enzymes are coloured dark green in the image. First, dihydroxyacetone phosphate (or glycerone phosphate) from glycolysis is used by the cytosolic enzyme glycerol-3-phosphate dehydrogenase [NAD(+)] to synthesize sn-glycerol 3-phosphate. Second, the mitochondrial outer membrane enzyme glycerol-3-phosphate acyltransferase esterifies an acyl-group to the sn-1 position of sn-glycerol 3-phosphate to form 1-acyl-sn-glycerol 3-phosphate (lysophosphatidic acid or LPA). Third, the enzyme 1-acyl-sn-glycerol-3-phosphate acyltransferase converts LPA into phosphatidic acid (PA or 1,2-diacyl-sn-glycerol 3-phosphate) by esterifying an acyl-group to the sn-2 position of the glycerol backbone. PA is then transferred to the inner mitochondrial membrane to continue cardiolipin synthesis. Fourth, magnesium-dependent phosphatidate cytidylyltransferase catalyzes the conversion of PA into CDP-diacylglycerol. Fifth, CDP-diacylglycerol--glycerol-3-phosphate 3-phosphatidyltransferase synthesizes phosphatidylglycerophosphate (PGP). Sixth, phosphatidylglycerophosphatase and protein-tyrosine phosphatase dephosphorylates PGP to form phosphatidylglycerol (PG). Last, cardiolipin synthase catalyzes the synthesis of cardiolipin by transferring a phosphatidyl group from a second CDP-diacylglycerol to PG. It requires a divalent metal cation cofactor.

References:
PMID 15057822, PMID 22673903, PMID 15489334, PMID 15632090